2-Oxocarboxylic acid metabolism - Candidatus Andeanibacterium colombiense
KEGG pathway acob01210
Organism: Candidatus Andeanibacterium colombiense (Prokaryotes > Bacteria > Alphaproteobacteria > Andeanibacterium)
Derived from the reference map by orthology, which does not show that the pathway is active here.
Class: Pathway map

Valine/isoleucine biosynthesis, pyruvate => valine / 2-oxobutanoate => isoleucine (module M00019, complete in this genome)
(1) Pyruvate => (S)-2-Acetolactate. (S)-2-Acetolactate + CO2 <=> 2 Pyruvate (R00226, EC 2.2.1.6). Catalysed by acetolactate synthase I/II/III large subunit: P0Y56_00305, ilvB (P0Y56_02275); acetolactate synthase I/III small subunit: ilvN (P0Y56_02280).
(2) (S)-2-Acetolactate <=> 3-Hydroxy-3-methyl-2-oxobutanoic acid (R05071, EC 1.1.1.86). Catalysed by ketol-acid reductoisomerase: ilvC (P0Y56_02285).
(3) 3-Hydroxy-3-methyl-2-oxobutanoic acid => (R)-2,3-Dihydroxy-3-methylbutanoate. (R)-2,3-Dihydroxy-3-methylbutanoate + NADP+ <=> 3-Hydroxy-3-methyl-2-oxobutanoic acid + NADPH + H+ (R04440, EC 1.1.1.86). Catalysed by ketol-acid reductoisomerase: ilvC.
Alternative to steps 2-3: (S)-2-Acetolactate => (R)-2,3-Dihydroxy-3-methylbutanoate. (R)-2,3-Dihydroxy-3-methylbutanoate + NADP+ <=> (S)-2-Acetolactate + NADPH + H+ (R04439, EC 1.1.1.86). Catalysed by ketol-acid reductoisomerase: ilvC.
(4) (R)-2,3-Dihydroxy-3-methylbutanoate => 3-Methyl-2-oxobutanoic acid. (R)-2,3-Dihydroxy-3-methylbutanoate <=> 3-Methyl-2-oxobutanoic acid + H2O (R04441, EC 4.2.1.9). Catalysed by dihydroxy-acid dehydratase: ilvD (P0Y56_00930), P0Y56_07855.
(5) 3-Methyl-2-oxobutanoic acid <=> L-Valine. L-Valine + 2-Oxoglutarate <=> 3-Methyl-2-oxobutanoic acid + L-Glutamate (R01214, EC 2.6.1.42). Catalysed by branched-chain amino acid aminotransferase: P0Y56_04015.
(6) New starting compound: 2-Oxobutanoate => (S)-2-Aceto-2-hydroxybutanoate. Pyruvate + 2-Oxobutanoate <=> (S)-2-Aceto-2-hydroxybutanoate + CO2 (R08648, EC 2.2.1.6). Catalysed by acetolactate synthase I/II/III large subunit: P0Y56_00305, ilvB; acetolactate synthase I/III small subunit: ilvN.
(7) (S)-2-Aceto-2-hydroxybutanoate <=> (R)-3-Hydroxy-3-methyl-2-oxopentanoate (R05069, EC 1.1.1.86). Catalysed by ketol-acid reductoisomerase: ilvC.
(8) (R)-3-Hydroxy-3-methyl-2-oxopentanoate => (R)-2,3-Dihydroxy-3-methylpentanoate. (R)-2,3-Dihydroxy-3-methylpentanoate + NADP+ <=> (R)-3-Hydroxy-3-methyl-2-oxopentanoate + NADPH + H+ (R05068, EC 1.1.1.86). Catalysed by ketol-acid reductoisomerase: ilvC.
(9) (R)-2,3-Dihydroxy-3-methylpentanoate => (S)-3-Methyl-2-oxopentanoic acid. (R)-2,3-Dihydroxy-3-methylpentanoate <=> (S)-3-Methyl-2-oxopentanoic acid + H2O (R05070, EC 4.2.1.9). Catalysed by dihydroxy-acid dehydratase: ilvD, P0Y56_07855.
(10) (S)-3-Methyl-2-oxopentanoic acid <=> L-Isoleucine. L-Isoleucine + 2-Oxoglutarate <=> (S)-3-Methyl-2-oxopentanoic acid + L-Glutamate (R02199, EC 2.6.1.42). Catalysed by branched-chain amino acid aminotransferase: P0Y56_04015.

Citrate cycle, first carbon oxidation, oxaloacetate => 2-oxoglutarate (module M00010, complete in this genome)
(1) Oxaloacetate + Acetyl-CoA => Citrate. Citrate + CoA <=> Acetyl-CoA + H2O + Oxaloacetate (R00351, EC 2.3.3.1). Catalysed by citrate synthase: P0Y56_01285, P0Y56_10055.
(2) Citrate => Isocitrate. Citrate <=> cis-Aconitate + H2O (R01325, EC 4.2.1.3). Catalysed by aconitate hydratase A / 2-methylisocitrate dehydratase: acnA (P0Y56_08085). Then: Isocitrate <=> cis-Aconitate + H2O (R01900, EC 4.2.1.3). Catalysed by aconitate hydratase A / 2-methylisocitrate dehydratase: acnA. Alternatively: Citrate <=> Isocitrate (R01324, EC 4.2.1.3). Catalysed by aconitate hydratase A / 2-methylisocitrate dehydratase: acnA.
(3) Isocitrate => 2-Oxoglutarate. Isocitrate + NADP+ <=> Oxalosuccinate + NADPH + H+ (R01899, EC 1.1.1.42). Catalysed by isocitrate dehydrogenase: P0Y56_03325. Then: Oxalosuccinate <=> 2-Oxoglutarate + CO2 (R00268, EC 1.1.1.42). Catalysed by isocitrate dehydrogenase: P0Y56_03325. Alternatively: Isocitrate + NADP+ <=> 2-Oxoglutarate + CO2 + NADPH + H+ (R00267, EC 1.1.1.42). Catalysed by isocitrate dehydrogenase: P0Y56_03325.

Ornithine biosynthesis, glutamate => ornithine (module M00028, complete in this genome)
(1) L-Glutamate => N-Acetyl-L-glutamate. Acetyl-CoA + L-Glutamate <=> CoA + N-Acetyl-L-glutamate (R00259, EC 2.3.1.1). Catalysed by glutamate N-acetyltransferase / amino-acid N-acetyltransferase: argJ (P0Y56_00760).
(2) N-Acetyl-L-glutamate => N-Acetyl-L-glutamate 5-phosphate. ATP + N-Acetyl-L-glutamate <=> ADP + N-Acetyl-L-glutamate 5-phosphate (R02649, EC 2.7.2.8). Catalysed by acetylglutamate kinase: argB (P0Y56_09195).
(3) N-Acetyl-L-glutamate 5-phosphate => N-Acetyl-L-glutamate 5-semialdehyde. N-Acetyl-L-glutamate 5-semialdehyde + Orthophosphate + NADP+ <=> N-Acetyl-L-glutamate 5-phosphate + NADPH + H+ (R03443, EC 1.2.1.38). Catalysed by N-acetyl-gamma-glutamyl-phosphate reductase: argC (P0Y56_07110).
(4) N-Acetyl-L-glutamate 5-semialdehyde => N-Acetylornithine. N-Acetylornithine + 2-Oxoglutarate <=> N-Acetyl-L-glutamate 5-semialdehyde + L-Glutamate (R02283, EC 2.6.1.11). Catalysed by acetylornithine/N-succinyldiaminopimelate aminotransferase: P0Y56_11400.
(5) N-Acetylornithine => L-Ornithine. N-Acetylornithine + L-Glutamate <=> L-Ornithine + N-Acetyl-L-glutamate (R02282, EC 2.3.1.35). Catalysed by glutamate N-acetyltransferase / amino-acid N-acetyltransferase: argJ.

Leucine biosynthesis, 2-oxoisovalerate => 2-oxoisocaproate (module M00432, complete in this genome)
(1) 3-Methyl-2-oxobutanoic acid + Acetyl-CoA => alpha-Isopropylmalate. alpha-Isopropylmalate + CoA <=> Acetyl-CoA + 3-Methyl-2-oxobutanoic acid + H2O (R01213, EC 2.3.3.13). Catalysed by 2-isopropylmalate synthase: leuA (P0Y56_02295).
(2) alpha-Isopropylmalate => (2R,3S)-3-Isopropylmalate. alpha-Isopropylmalate <=> 2-Isopropylmaleate + H2O (R03968, EC 4.2.1.33). Catalysed by 3-isopropylmalate/(R)-2-methylmalate dehydratase large subunit: leuC (P0Y56_14335); 3-isopropylmalate/(R)-2-methylmalate dehydratase small subunit: leuD (P0Y56_14310). Then: (2R,3S)-3-Isopropylmalate <=> 2-Isopropylmaleate + H2O (R04001, EC 4.2.1.33). Catalysed by 3-isopropylmalate/(R)-2-methylmalate dehydratase large subunit: leuC; 3-isopropylmalate/(R)-2-methylmalate dehydratase small subunit: leuD.
(3) (2R,3S)-3-Isopropylmalate => 4-Methyl-2-oxopentanoate. (2R,3S)-3-Isopropylmalate + NAD+ <=> (2S)-2-Isopropyl-3-oxosuccinate + NADH + H+ (R04426, EC 1.1.1.85). Catalysed by 3-isopropylmalate dehydrogenase: leuB (P0Y56_03970). Then: 4-Methyl-2-oxopentanoate + CO2 <=> (2S)-2-Isopropyl-3-oxosuccinate (R01652). Non-enzymatic.

Isoleucine biosynthesis, pyruvate => 2-oxobutanoate (module M00535, partly present)
(1) Pyruvate => (R)-2-Methylmalate. Reaction R07399. No gene is listed for this step.
(2) (R)-2-Methylmalate => 2-Methylmaleate. (R)-2-Methylmalate <=> 2-Methylmaleate + H2O (R03896, EC 4.2.1.35). Catalysed by 3-isopropylmalate/(R)-2-methylmalate dehydratase large subunit: leuC; 3-isopropylmalate/(R)-2-methylmalate dehydratase small subunit: leuD.
(3) 2-Methylmaleate => D-erythro-3-Methylmalate. 2-Methylmaleate + H2O <=> D-erythro-3-Methylmalate (R03898, EC 4.2.1.35). Catalysed by 3-isopropylmalate/(R)-2-methylmalate dehydratase large subunit: leuC; 3-isopropylmalate/(R)-2-methylmalate dehydratase small subunit: leuD.
(4) D-erythro-3-Methylmalate => 2-Oxobutanoate. 2-Oxobutanoate + CO2 + NADH + H+ <=> D-erythro-3-Methylmalate + NAD+ (R00994, EC 1.1.1.85). Catalysed by 3-isopropylmalate dehydrogenase: leuB.

Further reactions
L-Aspartate => 4-Phospho-L-aspartate. ATP + L-Aspartate <=> ADP + 4-Phospho-L-aspartate (R00480, EC 2.7.2.4). Catalysed by aspartate kinase: P0Y56_11915.
4-Phospho-L-aspartate => L-Aspartate 4-semialdehyde. L-Aspartate 4-semialdehyde + Orthophosphate + NADP+ <=> 4-Phospho-L-aspartate + NADPH + H+ (R02291, EC 1.2.1.11). Catalysed by aspartate-semialdehyde dehydrogenase: P0Y56_03055, P0Y56_10295.
Links 2-Oxoglutarate + L-Phenylalanine and L-Glutamate + Phenylpyruvate. L-Phenylalanine + 2-Oxoglutarate <=> Phenylpyruvate + L-Glutamate (R00694, EC 2.6.1.1). Catalysed by aspartate aminotransferase: P0Y56_09635.
Links 2-Oxoglutarate + L-Tyrosine and L-Glutamate + 3-(4-Hydroxyphenyl)pyruvate. L-Tyrosine + 2-Oxoglutarate <=> 3-(4-Hydroxyphenyl)pyruvate + L-Glutamate (R00734, EC 2.6.1.1). Catalysed by aspartate aminotransferase: P0Y56_09635.
2-Oxoglutarate => Succinyl-CoA. 2 Reduced ferredoxin + Succinyl-CoA + CO2 + 2 H+ <=> 2 Oxidized ferredoxin + 2-Oxoglutarate + CoA (R01197, EC 1.2.7.11, 1.2.7.3). Catalysed by 2-oxoglutarate/2-oxoacid ferredoxin oxidoreductase subunit alpha: P0Y56_02610; 2-oxoglutarate/2-oxoacid ferredoxin oxidoreductase subunit beta: P0Y56_02600.
2-Oxoglutarate => Succinyl-CoA. 2-Oxoglutarate + CoA + NAD+ <=> Succinyl-CoA + CO2 + NADH + H+ (R08549, EC 1.2.1.105). Catalysed by 2-oxoglutarate dehydrogenase E1 component: P0Y56_03640; dihydrolipoyl dehydrogenase: lpdA (P0Y56_01610), lpdA (P0Y56_03650); 2-oxoglutarate dehydrogenase E2 component (dihydrolipoamide succinyltransferase): odhB (P0Y56_03645).
2-Oxoadipate => Glutaryl-CoA. 2-Oxoadipate + CoA + NAD+ <=> Glutaryl-CoA + CO2 + NADH + H+ (R01933, EC 1.2.1.-). Catalysed by dihydrolipoyl dehydrogenase: lpdA; 2-oxoglutarate dehydrogenase E2 component (dihydrolipoamide succinyltransferase): odhB.
Pyruvate => Acetyl-CoA. Pyruvate + CoA + NAD+ <=> Acetyl-CoA + CO2 + NADH + H+ (R00209, EC 1.2.1.104). Catalysed by pyruvate dehydrogenase E1 component subunit alpha: pdhA (P0Y56_01425); pyruvate dehydrogenase E1 component subunit beta: P0Y56_01430; dihydrolipoyl dehydrogenase: lpdA; pyruvate dehydrogenase E2 component (dihydrolipoyllysine-residue acetyltransferase): P0Y56_01625.
Pyruvate => Acetyl-CoA. 2 Reduced ferredoxin + Acetyl-CoA + CO2 + 2 H+ <=> 2 Oxidized ferredoxin + Pyruvate + CoA (R01196, EC 1.2.7.11). Catalysed by 2-oxoglutarate/2-oxoacid ferredoxin oxidoreductase subunit alpha: P0Y56_02610; 2-oxoglutarate/2-oxoacid ferredoxin oxidoreductase subunit beta: P0Y56_02600.
3-Methyl-2-oxobutanoic acid => 2-Methylpropanoyl-CoA. 3-Methyl-2-oxobutanoic acid + CoA + NAD+ <=> 2-Methylpropanoyl-CoA + CO2 + NADH + H+ (R01210, EC 1.2.1.25). Catalysed by dihydrolipoyl dehydrogenase: lpdA.
2-Oxobutanoate <=> (S)-2-Aminobutanoate. (S)-2-Aminobutanoate + 2-Oxoglutarate <=> 2-Oxobutanoate + L-Glutamate (R10991, EC 2.6.1.42). Catalysed by branched-chain amino acid aminotransferase: P0Y56_04015.
(S)-3-Methyl-2-oxopentanoic acid => (S)-2-Methylbutanoyl-CoA. (S)-3-Methyl-2-oxopentanoic acid + CoA + NAD+ <=> (S)-2-Methylbutanoyl-CoA + CO2 + NADH + H+ (R03171, EC 1.2.1.25). Catalysed by dihydrolipoyl dehydrogenase: lpdA.
Oxaloacetate <=> L-Aspartate. L-Aspartate + 2-Oxoglutarate <=> Oxaloacetate + L-Glutamate (R00355, EC 2.6.1.1). Catalysed by aspartate aminotransferase: P0Y56_09635.
alpha-Isopropylmalate => (2R,3S)-3-Isopropylmalate. (2R,3S)-3-Isopropylmalate <=> alpha-Isopropylmalate (R10170, EC 4.2.1.33). Catalysed by 3-isopropylmalate/(R)-2-methylmalate dehydratase large subunit: leuC; 3-isopropylmalate/(R)-2-methylmalate dehydratase small subunit: leuD.
(2R,3S)-3-Isopropylmalate => 4-Methyl-2-oxopentanoate. (2R,3S)-3-Isopropylmalate + NAD+ <=> 4-Methyl-2-oxopentanoate + CO2 + NADH + H+ (R10052, EC 1.1.1.85). Catalysed by 3-isopropylmalate dehydrogenase: leuB.
4-Methyl-2-oxopentanoate <=> L-Leucine. L-Leucine + 2-Oxoglutarate <=> 4-Methyl-2-oxopentanoate + L-Glutamate (R01090, EC 2.6.1.42). Catalysed by branched-chain amino acid aminotransferase: P0Y56_04015.
4-Methyl-2-oxopentanoate => 3-Methylbutanoyl-CoA. 4-Methyl-2-oxopentanoate + CoA + NAD+ <=> 3-Methylbutanoyl-CoA + CO2 + NADH + H+ (R01651, EC 1.2.1.25). Catalysed by dihydrolipoyl dehydrogenase: lpdA.
2-(2'-Methylthio)ethylmalic acid <=> 3-(2'-Methylthio)ethylmalic acid (R08620, EC 4.2.1.170). Catalysed by 3-isopropylmalate/(R)-2-methylmalate dehydratase large subunit: leuC.
Links 2-Oxo-5-methylthiopentanoic acid and Homomethionine. 2-Oxo-5-methylthiopentanoic acid + L-Amino acid <=> Homomethionine + 2-Oxo acid (R08622, EC 2.6.1.-). Catalysed by branched-chain amino acid aminotransferase: P0Y56_04015.
2-(3'-Methylthio)propylmalic acid <=> 3-(3'-Methylthio)propylmalic acid (R08624, EC 4.2.1.170). Catalysed by 3-isopropylmalate/(R)-2-methylmalate dehydratase large subunit: leuC.
Links 2-Oxo-6-methylthiohexanoic acid and Dihomomethionine. 2-Oxo-6-methylthiohexanoic acid + L-Amino acid <=> Dihomomethionine + 2-Oxo acid (R08626, EC 2.6.1.-). Catalysed by branched-chain amino acid aminotransferase: P0Y56_04015.
2-(4'-Methylthio)butylmalic acid <=> 3-(4'-Methylthio)butylmalic acid (R08628, EC 4.2.1.170). Catalysed by 3-isopropylmalate/(R)-2-methylmalate dehydratase large subunit: leuC.
2-(5'-Methylthio)pentylmalic acid <=> 3-(5'-Methylthio)pentylmalic acid (R08634, EC 4.2.1.170). Catalysed by 3-isopropylmalate/(R)-2-methylmalate dehydratase large subunit: leuC.
2-(6'-Methylthio)hexylmalic acid <=> 3-(6'-Methylthio)hexylmalic acid (R08641, EC 4.2.1.170). Catalysed by 3-isopropylmalate/(R)-2-methylmalate dehydratase large subunit: leuC.
2-(7'-Methylthio)heptylmalic acid <=> 3-(7'-Methylthio)heptylmalic acid (R08645, EC 4.2.1.170). Catalysed by 3-isopropylmalate/(R)-2-methylmalate dehydratase large subunit: leuC.

Modules complete in this genome
Valine/isoleucine biosynthesis, pyruvate => valine / 2-oxobutanoate => isoleucine (M00019)
Ornithine biosynthesis, glutamate => ornithine (M00028)
Citrate cycle, first carbon oxidation, oxaloacetate => 2-oxoglutarate (M00010)
Citrate cycle, second carbon oxidation, 2-oxoglutarate => oxaloacetate (M00011)
Leucine biosynthesis, 2-oxoisovalerate => 2-oxoisocaproate (M00432)
Pyruvate oxidation, pyruvate => acetyl-CoA (M00307)
